Pentose phosphate pathway in Homo sapiens
Subsystem of S1SBMLmodel (MolecularBioinformatics/NAD-GSMM), a genome-scale metabolic model of Homo sapiens. It holds 8 reactions and 7 genes.

- D-Glucose 6-phosphate + NADP => D-Glucono-1,5-lactone 6-phosphate + H + NADPH in the unknownCompartment1. G6PDH2r beta-D-Glucose 6-phosphate + NADP+ --> D-Glucono-1,5-lactone 6-phosphate + NADPH + H+ (EC 1.1.1.49), encoded by G6PD.
- D-Glucono-1,5-lactone 6-phosphate + H2O => 6-Phospho-D-gluconate + H in the unknownCompartment1. PGL D-Glucono-1,5-lactone 6-phosphate + H2O --> 6-Phospho-D-gluconate (EC 3.1.1.31), encoded by PGLS.
- 6-Phospho-D-gluconate + NADP <=> CO2 + NADPH + D-Ribulose 5-phosphate in the unknownCompartment1. GND 6-Phospho-D-gluconate + NADP+ --> D-Ribulose 5-phosphate + CO2 + NADPH + H+ (EC 1.1.1.44), encoded by PGD.
- D-Ribose 5-phosphate <=> D-Ribulose 5-phosphate in the unknownCompartment1. RPI D-Ribose 5-phosphate --> D-Ribulose 5-phosphate (EC 5.3.1.6), encoded by RPIA.
- D-Ribulose 5-phosphate <=> D-Xylulose 5-phosphate in the unknownCompartment1. RPE D-Ribulose 5-phosphate --> D-Xylulose 5-phosphate (EC 5.1.3.1), encoded by RPEL1.
- D-Ribose 5-phosphate + D-Xylulose 5-phosphate <=> D-Glyceraldehyde 3-phosphate + Sedoheptulose 7-phosphate in the unknownCompartment1. TKT1 D-Ribose 5-phosphate + D-Xylulose 5-phosphate --> Sedoheptulose 7-phosphate + D-Glyceraldehyde 3-phosphate (EC 2.2.1.1), encoded by TKT.
- D-Glyceraldehyde 3-phosphate + Sedoheptulose 7-phosphate <=> D-Erythrose 4-phosphate + D-Fructose 6-phosphate in the unknownCompartment1. TALA Sedoheptulose 7-phosphate + D-Glyceraldehyde 3-phosphate --> D-Erythrose 4-phosphate + beta-D-Fructose 6-phosphate (EC 2.2.1.2), encoded by TALDO1.
- D-Erythrose 4-phosphate + D-Xylulose 5-phosphate <=> D-Fructose 6-phosphate + D-Glyceraldehyde 3-phosphate in the unknownCompartment1. TKT2 D-Erythrose 4-phosphate + D-Xylulose 5-phosphate --> beta-D-Fructose 6-phosphate + D-Glyceraldehyde 3-phosphate (EC 2.2.1.1), encoded by TKT.

Genes: G6PD, PGLS, PGD, RPIA, RPEL1, TKT, TALDO1